Pathway: Carbapenem biosynthesis - Pseudomonas sp. W03
KEGG pathway pswo00332
Organism: Pseudomonas sp. W03 (Prokaryotes > Bacteria > other Gammaproteobacteria > Pseudomonas)
Projected from a reference pathway through KEGG orthologs, so not all of it need apply to this organism.
Class: Metabolism > Biosynthesis of other secondary metabolites

## Reactions
  L-Glutamate => L-Glutamyl 5-phosphate. ATP + L-Glutamate <=> ADP + L-Glutamyl 5-phosphate (R00239, EC 2.7.2.11). Catalysed by glutamate 5-kinase: proB (SD196_04455).
  L-Glutamyl 5-phosphate => L-Glutamate 5-semialdehyde. L-Glutamate 5-semialdehyde + Orthophosphate + NADP+ <=> L-Glutamyl 5-phosphate + NADPH + H+ (R03313, EC 1.2.1.41). Catalysed by glutamate-5-semialdehyde dehydrogenase: SD196_03490.
